One subsystem of 203.100 (emmamglass/PATHGENN), a genome-scale metabolic model of Campylobacter rectus: 42 reactions.
The model file names no subsystems; reactions are grouped by the subsystem or pathway that their identifiers have in BiGG, VMH, KEGG or MetaCyc, so a group may be only a fragment of its pathway.

reaction | equation | compartment | EC | gene rule | PMID
Nonpolar-Amino-Acid-Transporting Atpase | L-Valine [extracellular] + H2O [extracellular] + ATP [cytosol] -> ADP [cytosol] + Phosphate [cytosol] + H+ [cytosol] + L-Valine [cytosol] | several | 3.6.3.22 | - | -
Cotransport of L-phenylalanine and H+ | 2 L-Phenylalanine [extracellular] + 2 H+ [extracellular] <-> 2 L-Phenylalanine [cytosol] + 2 H+ [cytosol] | several | - | - | -
calcium efflux  via ABC system | Ca2+ [extracellular] + H2O [extracellular] + ATP [cytosol] <-> Ca2+ [cytosol] + ADP [cytosol] + Phosphate [cytosol] + H+ [cytosol] | several | 3.6.3.-, 3.6.3.8, 7.2.2.h | - | -
Riboflavin permease | Riboflavin [extracellular] <-> Riboflavin [cytosol] | several | - | - | -
ATP phosphohydrolase (polar-amino-acid-importing) | H2O [extracellular] + ATP [cytosol] + L-Tyrosine [extracellular] -> ADP [cytosol] + Phosphate [cytosol] + H+ [cytosol] + L-Tyrosine [cytosol] | several | 3.6.3.21 | - | -
Fructose transport via PEP:Pyr PTS (f6p generating) | D-Fructose [extracellular] + Phosphoenolpyruvate [cytosol] -> Pyruvate [cytosol] + D-fructose-6-phosphate [cytosol] | several | - | - | -
Oxaloacetate Decarboxylase (na pump) | Oxaloacetate [extracellular] + H+ [extracellular] + 2 Na+ [extracellular] <-> CO2 [cytosol] + Pyruvate [cytosol] + 2 Na+ [cytosol] | several | - | - | -
Pantothenate transport via diffusion (extracellular to periplasm) | PAN [extracellular] <-> PAN [cytosol] | several | - | - | -
Folate Transport (Plasma Membrane) | Folate [extracellular] <-> Folate [cytosol] | several | - | - | -
Cotransport of L-histidine and H+ | 2 L-Histidine [extracellular] + 2 H+ [extracellular] <-> 2 H+ [cytosol] + 2 L-Histidine [cytosol] | several | - | - | -
JM_Cre_733 | Oxaloacetate [extracellular] + Citrate [extracellular] + H+ [extracellular] <-> Oxaloacetate [cytosol] + H+ [cytosol] + Citrate [cytosol] | several | - | - | -
Cotransport of L-methionine and H+ | 2 L-Methionine [extracellular] + 2 H+ [extracellular] <-> 2 L-Methionine [cytosol] + 2 H+ [cytosol] | several | - | - | -
TRANS-RXN-227.cm | Citrulline [extracellular] <-> Citrulline [cytosol] | several | - | - | -
Light_rxn_1 | 2 NADPH [cytosol] + O2 [cytosol] + 14 H+ [cytosol] -> 2 H2O [extracellular] + 2 NADP [cytosol] + 12 H+ [extracellular] | several | - | - | -
Mg2+-Importing Atpase | H2O [extracellular] + ATP [cytosol] + Mg [extracellular] -> ADP [cytosol] + Phosphate [cytosol] + H+ [cytosol] + Mg [cytosol] | several | 3.6.3.2, 7.2.2.m | - | -
Biotin ABC transporter | BIOT [extracellular] + H2O [extracellular] + ATP [cytosol] -> ADP [cytosol] + Phosphate [cytosol] + H+ [cytosol] + BIOT [cytosol] | several | - | - | -
Cotransport of L-leucine and H+ | 2 L-Leucine [extracellular] + 2 H+ [extracellular] <-> 2 H+ [cytosol] + 2 L-Leucine [cytosol] | several | - | - | -
Nitrite reductase (Ubiquinol-8) | Nitrite [extracellular] + 3 Ubiquinol-8 [extracellular] + H+ [extracellular] -> 2 H2O [cytosol] + NH3 [cytosol] + 3 Ubiquinone-8 [cytosol] | several | - | - | -
Pyridoxine active transporter | H2O [cytosol] + ATP [cytosol] + Pyridoxol [extracellular] -> ADP [cytosol] + Phosphate [cytosol] + H+ [cytosol] + Pyridoxol [cytosol] | several | - | - | -
Nonpolar-Amino-Acid-Transporting Atpase | H2O [extracellular] + ATP [cytosol] + L-Tryptophan [extracellular] -> ADP [cytosol] + Phosphate [cytosol] + L-Tryptophan [cytosol] + H+ [cytosol] | several | 3.6.3.22 | - | -
guanosine transport via diffusion (extracellular to periplasm) | Guanosine [extracellular] <-> Guanosine [cytosol] | several | - | - | -
Cotransport of L-cysteine and H+ | 2 L-Cysteine [extracellular] + 2 H+ [extracellular] <-> 2 H+ [cytosol] + 2 L-Cysteine [cytosol] | several | - | - | -
Nonpolar-Amino-Acid-Transporting Atpase | L-Proline [extracellular] + H2O [extracellular] + ATP [cytosol] -> ADP [cytosol] + Phosphate [cytosol] + H+ [cytosol] + L-Proline [cytosol] | several | 3.6.3.22 | - | -
Trithionate Reductase | Trithionate [extracellular] + Ubiquinol-8 [extracellular] <-> Sulfite [cytosol] + H2S2O3 [cytosol] + Ubiquinone-8 [cytosol] | several | - | - | -
Abc-Type Manganese Permease Complex | Mn2+ [extracellular] + H2O [extracellular] + ATP [cytosol] <-> Mn2+ [cytosol] + ADP [cytosol] + Phosphate [cytosol] + H+ [cytosol] | several | 3.6.3.35, 3.A.1.15.-, 7.2.2.c | - | -
Phosphate-Transporting Atpase | H2O [extracellular] + Phosphate [extracellular] + ATP [cytosol] -> ADP [cytosol] + 2 Phosphate [cytosol] + H+ [cytosol] | several | 3.6.3.27, 3.A.1.7.-, 7.3.2.1 | - | -
Chloride/Proton Antiport | 2 Cl- [extracellular] + H+ [extracellular] <-> H+ [cytosol] + 2 Cl- [cytosol] | several | - | - | -
Atp Phosphohydrolase (Polar-Amino-Acid-Importing) | L-Asparagine [extracellular] + H2O [extracellular] + ATP [cytosol] -> ADP [cytosol] + Phosphate [cytosol] + H+ [cytosol] + L-Asparagine [cytosol] | several | 3.6.3.21 | - | -
inosine transport via diffusion (extracellular to periplasm) | Inosine [extracellular] <-> Inosine [cytosol] | several | - | - | -
Rxnbwi-115367.Ce | Co2+ [extracellular] + H2O [extracellular] + ATP [cytosol] <-> ADP [cytosol] + Phosphate [cytosol] + H+ [cytosol] + Co2+ [cytosol] | several | - | - | -
Light_rxn_2 | 3 ADP [cytosol] + 3 Phosphate [extracellular] + 14 H+ [extracellular] <-> 3 H2O [cytosol] + 3 ATP [cytosol] + 11 H+ [cytosol] | several | - | - | -
Nicotinamide Transport | Nicotinamide [extracellular] <-> Nicotinamide [cytosol] | several | - | - | -
Thiamine Transport Via Abc System | Thiamin [extracellular] + H2O [extracellular] + ATP [cytosol] -> ADP [cytosol] + Phosphate [cytosol] + H+ [cytosol] + Thiamin [cytosol] | several | 7.6.2.p | - | -
Cotransport of L-serine and H+ | 2 L-Serine [extracellular] + 2 H+ [extracellular] <-> 2 L-Serine [cytosol] + 2 H+ [cytosol] | several | - | - | -
sodium independent glutamine/arginine exchange | L-Arginine [extracellular] + L-Glutamine [extracellular] <-> L-Arginine [cytosol] + L-Glutamine [cytosol] | several | - | - | -
Cotransport of L-glycine and H+ | 2 Glycine [extracellular] + 2 H+ [extracellular] <-> 2 Glycine [cytosol] + 2 H+ [cytosol] | several | - | - | -
L-isoleucine transport via diffusion (extracellular to periplasm) | L-Isoleucine [extracellular] <-> L-Isoleucine [cytosol] | several | - | - | -
L-threonine transport via diffusion (extracellular to periplasm) | L-Threonine [extracellular] <-> L-Threonine [cytosol] | several | - | - | -
D-Glucose Transport Via Pep:Pyr Pts | D-Glucose [extracellular] + Phosphoenolpyruvate [cytosol] -> Pyruvate [cytosol] + D-glucose-6-phosphate [cytosol] | several | - | - | -
L-lysine transport via diffusion (extracellular to periplasm) | L-Lysine [extracellular] <-> L-Lysine [cytosol] | several | - | - | -
aspartate-glutamate peroxisomal shuttle | L-Glutamate [extracellular] + L-Aspartate [extracellular] <-> L-Glutamate [cytosol] + L-Aspartate [cytosol] | several | - | - | -
Cotransport of L-alanine and H+ | 2 L-Alanine [extracellular] + 2 H+ [extracellular] <-> 2 L-Alanine [cytosol] + 2 H+ [cytosol] | several | - | - | -

Subsystem: Transport